iCTH665 (maranasgroup/iCTH669): Amino Acid Metabolism
Organism: an organism or community that the file does not name
4 reactions and 6 genes.
The model file names no subsystems; reactions are grouped by the subsystem or pathway that their identifiers have in BiGG, VMH, KEGG or MetaCyc, so a group may be only a fragment of its pathway.

1. LL-diaminopimelate aminotransferase, EC 2.6.1.83
   LL 2 6 Diaminopimelate c + 2 Oxoglutarate c <-> L Glutamate c + H2O_c + H plus c + tetrahydrodipicolinate_c  (cytosol)
   Genes: GenBank_LL__diaminopimelate_aminotransferase_Clo1313_0652

2. Ornithine transacetylase, EC 2.3.1.35
   N Acetylornithine c + L Glutamate c <-> N Acetyl L glutamate c + Ornithine_c  (cytosol)
   Genes: GenBank_arginine_biosynthesis_bifunctional_protein_ArgJ_Clo1313_2150

3. 3-methylmalate hydratase, EC 4.2.1.35
   Citraconate_c + H2O_c <-> D erythro 3 Methylmalate c  (cytosol)
   Genes: GenBank_3__isopropylmalate_dehydratase,_small_subunit_Clo1313_2883 or GenBank_3__isopropylmalate_dehydratase,_large_subunit_Clo1313_2884

4. Citramalate synthase, EC 2.3.1.182
   Acetyl CoA c + H2O_c + Pyruvate_c -> Citramalate_c + CoA_c + H plus c  (cytosol)
   Genes: GenBank_2__isopropylmalate_synthase/homocitrate_synthase_family_protein_Clo1313_0102 or GenBank_2__isopropylmalate_synthase_Clo1313_0857